AGORA2 Staphylococcus aureus M1044: ROS detoxification
Organism: Staphylococcus aureus M1044
3 reactions and 8 genes.

1. Superoxide Dismutase, EC 1.15.1.1
   2 H+ + 2 superoxide → Hydrogen peroxide + O2  (cytosol)
   Genes: (WUU_RS15300 or WUU_RS04470) or (WUU_RS04470 or WUU_RS15300)

2. hydrogen peroxide reductase (thioredoxin), EC 1.11.1.7
   Hydrogen peroxide + Reduced thioredoxin → 2 H2O + Oxidized thioredoxin  (cytosol)
   Genes: WUU_RS11395 or WUU_RS11425 or WUU_RS17300 or WUU_RS12995 or WUU_RS07325

3. Hydrogen-Peroxide:Hydrogen-Peroxide Oxidoreductase Ec:1.11.1.6
   2 Hydrogen peroxide → 2 H2O + O2  (cytosol)
   Genes: WUU_RS13960

Genes: WUU_RS15300, WUU_RS04470, WUU_RS11395, WUU_RS11425, WUU_RS17300, WUU_RS12995, WUU_RS07325, WUU_RS13960